Pathway: Porphyrin metabolism - Gluconacetobacter diazotrophicus PA1 5 (JGI)
KEGG pathway gdj00860
Organism: Gluconacetobacter diazotrophicus PA1 5 (JGI) (Prokaryotes > Bacteria > Alphaproteobacteria > Gluconacetobacter)
Projected from a reference pathway through KEGG orthologs, so not all of it need apply to this organism.
Class: Metabolism > Metabolism of cofactors and vitamins

Cobalamin biosynthesis, cobyrinate a,c-diamide => cobalamin (module M00122, complete in this genome)
1) Cob(II)yrinate a,c diamide => Adenosyl cobyrinate a,c diamide. 2 ATP + 2 Cob(II)yrinate a,c diamide + [Reduced NADPH---hemoprotein reductase] <=> 2 Triphosphate + 2 Adenosyl cobyrinate a,c diamide + [Oxidized NADPH---hemoprotein reductase] (R12184, EC 2.5.1.17). Catalysed by cob(I)alamin adenosyltransferase: Gdia_3253; cob(I)alamin adenosyltransferase: Gdia_1657.
2) Adenosyl cobyrinate a,c diamide => Adenosyl cobyrinate hexaamide. Adenosyl cobyrinate a,c diamide + 4 L-Glutamine + 4 ATP + 4 H2O <=> Adenosyl cobyrinate hexaamide + 4 L-Glutamate + 4 Orthophosphate + 4 ADP (R05225, EC 6.3.5.10). Catalysed by adenosylcobyric acid synthase: Gdia_1656.
3) Adenosyl cobyrinate hexaamide => Adenosyl cobinamide. ATP + Adenosyl cobyrinate hexaamide + (R)-1-Aminopropan-2-ol <=> ADP + Orthophosphate + Adenosyl cobinamide (R07302, EC 6.3.1.10). Catalysed by cobalamin biosynthesis protein CobC: Gdia_1655; adenosylcobinamide-phosphate synthase: Gdia_1351.
4) Adenosyl cobinamide => Adenosyl cobinamide phosphate. Adenosyl cobinamide + ATP <=> Adenosyl cobinamide phosphate + ADP (R05221, EC 2.7.1.156). Catalysed by adenosylcobinamide kinase / adenosylcobinamide-phosphate guanylyltransferase: Gdia_1170. Alternatively: Adenosyl cobinamide + GTP <=> Adenosyl cobinamide phosphate + GDP (R06558, EC 2.7.1.156). Catalysed by adenosylcobinamide kinase / adenosylcobinamide-phosphate guanylyltransferase: Gdia_1170.
Alternative to steps 3-4: Adenosyl cobyrinate hexaamide => Adenosyl cobinamide phosphate. Adenosyl cobyrinate hexaamide + D-1-Aminopropan-2-ol O-phosphate + ATP <=> Adenosyl cobinamide phosphate + ADP + Orthophosphate (R06529, EC 6.3.1.10). Catalysed by cobalamin biosynthesis protein CobC: Gdia_1655; adenosylcobinamide-phosphate synthase: Gdia_1351.
5) Adenosyl cobinamide phosphate => Adenosine-GDP-cobinamide. Adenosyl cobinamide phosphate + GTP <=> Adenosine-GDP-cobinamide + Diphosphate (R05222, EC 2.7.7.62). Catalysed by adenosylcobinamide kinase / adenosylcobinamide-phosphate guanylyltransferase: Gdia_1170.
6) New starting compound: Dimethylbenzimidazole => N1-(5-Phospho-alpha-D-ribosyl)-5,6-dimethylbenzimidazole. Nicotinate D-ribonucleotide + Dimethylbenzimidazole <=> Nicotinate + N1-(5-Phospho-alpha-D-ribosyl)-5,6-dimethylbenzimidazole + H+ (R04148, EC 2.4.2.21). Catalysed by nicotinate-nucleotide--dimethylbenzimidazole phosphoribosyltransferase: Gdia_1171.
7) N1-(5-Phospho-alpha-D-ribosyl)-5,6-dimethylbenzimidazole => alpha-Ribazole. N1-(5-Phospho-alpha-D-ribosyl)-5,6-dimethylbenzimidazole + H2O <=> alpha-Ribazole + Orthophosphate (R04594, EC 3.1.3.73). Catalysed by alpha-ribazole phosphatase: Gdia_1343, Gdia_1834.
8) Adenosine-GDP-cobinamide + alpha-Ribazole => Cobamide coenzyme. Cobamide coenzyme + GMP <=> Adenosine-GDP-cobinamide + alpha-Ribazole (R05223, EC 2.7.8.26). Catalysed by adenosylcobinamide-GDP ribazoletransferase: Gdia_1172.

Heme biosynthesis, plants and bacteria, glutamate => heme (module M00121, partly present)
1) L-Glutamate => L-Glutamyl-tRNA(Glu). tRNA(Glu) + L-Glutamate + ATP <=> L-Glutamyl-tRNA(Glu) + Diphosphate + AMP (R05578, EC 6.1.1.17). Catalysed by glutamyl-tRNA synthetase: Gdia_0429, Gdia_1640.
2) L-Glutamyl-tRNA(Glu) => (S)-4-Amino-5-oxopentanoate. Reaction R04109. No gene is listed for this step.
3) (S)-4-Amino-5-oxopentanoate => 5-Aminolevulinate. Reaction R02272. No gene is listed for this step.
4) 5-Aminolevulinate => Porphobilinogen. 2 5-Aminolevulinate <=> Porphobilinogen + 2 H2O (R00036, EC 4.2.1.24). Catalysed by porphobilinogen synthase: Gdia_3352.
5) Porphobilinogen => Hydroxymethylbilane. 4 Porphobilinogen + H2O <=> Hydroxymethylbilane + 4 Ammonia (R00084, EC 2.5.1.61). Catalysed by hydroxymethylbilane synthase: Gdia_0291.
6) Hydroxymethylbilane => Uroporphyrinogen III. Hydroxymethylbilane <=> Uroporphyrinogen III + H2O (R03165, EC 4.2.1.75). Catalysed by uroporphyrinogen-III synthase: Gdia_0290.
7) Uroporphyrinogen III => Coproporphyrinogen III. Uroporphyrinogen III <=> Coproporphyrinogen III + 4 CO2 (R03197, EC 4.1.1.37). Catalysed by uroporphyrinogen decarboxylase: Gdia_1927.
8) Coproporphyrinogen III => Protoporphyrinogen IX. Coproporphyrinogen III + Oxygen <=> Protoporphyrinogen IX + 2 CO2 + 2 H2O (R03220, EC 1.3.3.3). Catalysed by coproporphyrinogen III oxidase: Gdia_0279. Alternatively: Coproporphyrinogen III + 2 S-Adenosyl-L-methionine <=> Protoporphyrinogen IX + 2 CO2 + 2 L-Methionine + 2 5'-Deoxyadenosine (R06895, EC 1.3.98.3). Catalysed by oxygen-independent coproporphyrinogen III oxidase: Gdia_1986.
9) Protoporphyrinogen IX => Protoporphyrin. Protoporphyrinogen IX + 3 Acceptor <=> Protoporphyrin + 3 Reduced acceptor (R12605, EC 1.3.99.-). Catalysed by protoporphyrinogen IX oxidase: Gdia_1925.
10) Protoporphyrin => Heme. Protoporphyrin + Fe2+ <=> Heme + 2 H+ (R00310, EC 4.98.1.1). Catalysed by protoporphyrin/coproporphyrin ferrochelatase: Gdia_2030.

Siroheme biosynthesis, glutamyl-tRNA => siroheme (module M00846, partly present)
1) L-Glutamyl-tRNA(Glu) => (S)-4-Amino-5-oxopentanoate. Reaction R04109. No gene is listed for this step.
2) (S)-4-Amino-5-oxopentanoate => 5-Aminolevulinate. Reaction R02272. No gene is listed for this step.
3) 5-Aminolevulinate => Porphobilinogen. Reaction R00036 (Gdia_3352), as in step 4 of module M00121.
4) Porphobilinogen => Hydroxymethylbilane. Reaction R00084 (Gdia_0291), as in step 5 of module M00121.
5) Hydroxymethylbilane => Uroporphyrinogen III. Reaction R03165 (Gdia_0290), as in step 6 of module M00121.
6) Uroporphyrinogen III => Precorrin 2. 2 S-Adenosyl-L-methionine + Uroporphyrinogen III <=> 2 S-Adenosyl-L-homocysteine + Precorrin 2 (R03194, EC 2.1.1.107). Catalysed by uroporphyrin-III C-methyltransferase / precorrin-2 dehydrogenase / sirohydrochlorin ferrochelatase: Gdia_2235.
7) Precorrin 2 => Sirohydrochlorin. Precorrin 2 + NAD+ <=> Sirohydrochlorin + NADH + H+ (R03947, EC 1.3.1.76). Catalysed by uroporphyrin-III C-methyltransferase / precorrin-2 dehydrogenase / sirohydrochlorin ferrochelatase: Gdia_2235.
8) Sirohydrochlorin => Siroheme. Siroheme + 2 H+ <=> Fe2+ + Sirohydrochlorin (R02864, EC 4.99.1.4). Catalysed by uroporphyrin-III C-methyltransferase / precorrin-2 dehydrogenase / sirohydrochlorin ferrochelatase: Gdia_2235.

Further reactions
Hydrogenobyrinate a,c diamide => Cob(II)yrinate a,c diamide. Hydrogenobyrinate a,c diamide + Cobalt ion + ATP + H2O <=> Cob(II)yrinate a,c diamide + Orthophosphate + ADP + H+ (R05227, EC 6.6.1.2). Catalysed by cobaltochelatase CobS: Gdia_0116; cobaltochelatase CobT: Gdia_0115.
Coproporphyrin III => Fe-coproporphyrin III. Fe-coproporphyrin III + 2 H+ <=> Coproporphyrin III + Fe2+ (R11329, EC 4.99.1.9). Catalysed by protoporphyrin/coproporphyrin ferrochelatase: Gdia_2030.
Glycine => 5-Aminolevulinate. Succinyl-CoA + Glycine <=> 5-Aminolevulinate + CoA + CO2 (R00830, EC 2.3.1.37). Catalysed by 5-aminolevulinate synthase: Gdia_0516.
Cob(I)yrinate a,c diamide => Adenosyl cobyrinate a,c diamide. Cob(I)yrinate a,c diamide + ATP <=> Adenosyl cobyrinate a,c diamide + Triphosphate (R05220, EC 2.5.1.17). Catalysed by cob(I)alamin adenosyltransferase: Gdia_3253; cob(I)alamin adenosyltransferase: Gdia_1657.
Uroporphyrinogen I => Coproporphyrinogen I. Uroporphyrinogen I <=> Coproporphyrinogen I + 4 CO2 (R04972, EC 4.1.1.37). Catalysed by uroporphyrinogen decarboxylase: Gdia_1927.
Fe2+ => Fe3+. Oxygen + 4 Fe2+ + 4 H+ <=> 4 Fe3+ + 2 H2O (R00078, EC 1.16.3.1). Catalysed by bacterioferritin: Gdia_0895, Gdia_2579.
Heme => Heme O. Heme + H2O + trans,trans-Farnesyl diphosphate <=> Heme O + Diphosphate (R07411, EC 2.5.1.141). Catalysed by heme o synthase: Gdia_0319.
Heme O => Heme A. Heme O + H2O + 2 Acceptor <=> Heme A + 2 Reduced acceptor (R07412, EC 1.17.99.9). Catalysed by heme a synthase: Gdia_2047.
Cob(I)alamin => Cobamide coenzyme. ATP + Cob(I)alamin <=> Triphosphate + Cobamide coenzyme (R01492, EC 2.5.1.17). Catalysed by cob(I)alamin adenosyltransferase: Gdia_3253; cob(I)alamin adenosyltransferase: Gdia_1657.
Cobinamide => Adenosyl cobinamide. ATP + Cobinamide <=> Triphosphate + Adenosyl cobinamide (R07268, EC 2.5.1.17). Catalysed by cob(I)alamin adenosyltransferase: Gdia_3253; cob(I)alamin adenosyltransferase: Gdia_1657.

Modules complete in this genome
Cobalamin biosynthesis, cobyrinate a,c-diamide => cobalamin (M00122)
